Glutamate metabolism in Staphylococcus aureus subsp aureus VRS3a
Subsystem of AGORA2 Staphylococcus aureus subsp aureus VRS3a, a genome-scale metabolic model of Staphylococcus aureus subsp aureus VRS3a, version 2.01. It holds 7 reactions and 8 genes.

- 1-Pyrroline-5-carboxylate + 2 Water + Nicotinamide adenine dinucleotide -> L-glutamate + proton + Nicotinamide adenine dinucleotide - reduced in the cytosol. 1-pyrroline-5-carboxylate dehydrogenase (EC 1.5.1.12), encoded by MQE_RS17090.
- ATP + L-glutamate + Ammonium -> ADP + L-glutamine + proton + hydrogenphosphate in the cytosol. Glutamine Synthetase (EC 6.3.1.2), encoded by 1116216.3.1145_18.peg.
- 2 L-glutamate + Nicotinamide adenine dinucleotide phosphate <-> 2-Oxoglutarate + L-glutamine + proton + Nicotinamide adenine dinucleotide phosphate - reduced in the cytosol. L-Glutamate:NADP+ oxidoreductase (transaminating) (EC 1.4.1.13), encoded by MQE_RS06600 and MQE_RS06595.
- 2-Oxoglutarate + D-alanine <-> D-Glutamate + Pyruvate in the cytosol. D-alanine transaminase (EC 2.6.1.21), encoded by MQE_RS12990.
- D-Glutamate <-> L-glutamate in the cytosol. glutamate racemase (EC 5.1.1.3), encoded by 1116216.3.982.peg.
- 2-Oxoglutarate + L-glutamine + proton + Nicotinamide adenine dinucleotide - reduced -> 2 L-glutamate + Nicotinamide adenine dinucleotide in the cytosol. glutamate synthase (NADH2) (EC 1.4.1.13), encoded by 1116216.3.390_1.peg or 1116216.3.391_2.peg.
- L-Glutamate 5-semialdehyde + Water + Nicotinamide adenine dinucleotide -> L-glutamate + 2 proton + Nicotinamide adenine dinucleotide - reduced in the cytosol. 1-pyrroline-5-carboxylate dehydrogenase (EC 1.5.1.12), encoded by MQE_RS17090.

Genes: MQE_RS12990, 1116216.3.1145_18.peg, MQE_RS06600, MQE_RS06595, 1116216.3.982.peg, 1116216.3.390_1.peg, 1116216.3.391_2.peg, MQE_RS17090